GCA_000010425.1 (dienerlab/2026_strain_course): Reactions with no subsystem (part 1 of 3)
Organism: an organism or community that the file does not name
367 reactions and 59 genes.

1. ATP phosphohydrolase (polar-amino-acid-importing) (rxn05146_c0), EC 3.6.3.21
   H2O [cytosol] + ATP [cytosol] + L-Glutamate [extracellular space] → Phosphate [cytosol] + H+ [cytosol] + ADP [cytosol] + L-Glutamate [cytosol]
   Genes: AP009256_1_487 or AP009256_1_598 or AP009256_1_599
   MetaNetX MNXR100299

2. Bacterial Gram-positive biomass reaction (bio1)
   36.5027 H2O + 0.00443444 TPP + 41.3099 ATP + 0.00443444 NAD + 0.00443444 NADP + 0.302882 L-Glutamate + 0.302882 L-Glutamine + 0.00443444 FAD + 0.131708 L-Methionine + 0.00443444 S-Adenosyl-L-methionine + 0.00443444 CoA + 0.25153 L-Serine + 0.310489 L-Alanine + 0.172124 L-Aspartate + 0.475006 Glycine + 0.0434227 UTP + 0.065235 GTP + 0.37563 L-Lysine + 0.172124 L-Asparagine + 0.00729445 Sulfate + 0.00443444 Riboflavin + 0.0401912 CTP + 0.063239 L-Tryptophan + 0.204457 L-Phenylalanine + 0.128855 L-Tyrosine + 0.216819 L-Threonine + 0.0660919 L-Cysteine + 0.00443444 Tetrahydrofolate + 0.00443444 10-Formyltetrahydrofolate + 0.00443444 5-Methyltetrahydrofolate + 0.224427 L-Arginine + 0.403208 L-Leucine + 0.0142772 dATP + 0.00443444 Putrescine + 0.0950963 L-Histidine + 0.357086 L-Valine + 0.0277901 dCTP + 0.0277901 dGTP + 0.313818 L-Isoleucine + 0.0142772 TTP + 0.00189232 Bactoprenyl diphosphate + 0.00443444 Pyridoxal phosphate + 0.00443444 Heme + 0.00729445 Mn2+ + 0.00729445 Zn2+ + 0.186864 L-Proline + 0.00729445 Co2+ + 0.00443444 Spermidine + 0.00729445 fe3 + 0.00443444 ACP + 0.00729445 Ca2+ + 0.00729445 Cu2+ + 0.00729445 Fe2+ + 0.00729445 K+ + 0.00443444 GSH + 0.00443444 Menaquinone 8 + 0.00443444 2-Demethylmenaquinone 8 + 0.00729445 Mg + 0.00729445 Cl- + 0.00443444 Calomide + 0.00443444 Siroheme + 0.00868943 Phosphatidylglycerol dioctadecanoyl + 0.00868943 Stearoylcardiolipin (B. subtilis) + 0.00868943 Diisoheptadecanoylphosphatidylglycerol + 0.00868943 Isoheptadecanoylcardiolipin (B. subtilis) + 0.00868943 Dianteisoheptadecanoylphosphatidylglycerol + 0.00868943 Anteisoheptadecanoylcardiolipin (B. subtilis) + 0.00868943 phosphatidylethanolamine dioctadecanoyl + 0.00868943 Dianteisoheptadecanoylphosphatidylethanolamine + 0.00868943 Diisoheptadecanoylphosphatidylethanolamine + 0.00189232 tcam + 0.00189232 Peptidoglycan polymer (n subunits) + 0.00189232 glycerol teichoic acid (n=45), linked, unsubstituted + 0.00189232 glycerol teichoic acid (n=45), linked, D-ala substituted + 0.00189232 glycerol teichoic acid (n=45), linked, glucose substituted + 0.00189232 Stearoyllipoteichoic acid (n=24), linked, unsubstituted + 0.00189232 Isoheptadecanoyllipoteichoic acid (n=24), linked, unsubstituted + 0.00189232 Anteisoheptadecanoyllipoteichoic acid (n=24), linked, unsubstituted + 0.00189232 Stearoyllipoteichoic acid (n=24), linked, glucose substituted + 0.00189232 Isoheptadecanoyllipoteichoic acid (n=24), linked, glucose substituted + 0.00189232 Anteisoheptadecanoyllipoteichoic acid (n=24), linked, glucose substituted + 0.00189232 Stearoyllipoteichoic acid (n=24), linked, N-acetyl-D-glucosamine + 0.00189232 Isoheptadecanoyllipoteichoic acid (n=24), linked, N-acetyl-D-glucosamine + 0.00189232 Anteisoheptadecanoyllipoteichoic acid (n=24), linked, N-acetyl-D-glucosamine + 0.00189232 Stearoyllipoteichoic acid (n=24), linked, D-alanine substituted + 0.00189232 Isoheptadecanoyllipoteichoic acid (n=24), linked, D-alanine substituted + 0.00189232 Anteisoheptadecanoyllipoteichoic acid (n=24), linked, D-alanine substituted → 0.285899 PPi + 41.2497 Phosphate + 41.257 H+ + 41.257 ADP + 0.00443444 apo-ACP + 0.00443444 Dimethylbenzimidazole + 0.00443444 Cobinamide + 0.00756929 Peptidoglycan polymer (n-1 subunits) + Biomass  (cytosol)

3. Nicotinate-nucleotide:dimethylbenzimidazole phospho-D-ribosyltransferase (rxn02897_c0), EC 2.4.2.21
   Nicotinate ribonucleotide + Dimethylbenzimidazole ⇌ H+ + Niacin + alpha-Ribazole 5'-phosphate  (cytosol)
   KEGG R04148; MetaNetX MNXR101979

4. alpha-ribazole 5-phosphate phosphatase (rxn03150_c0), EC 3.1.3.73
   H2O + alpha-Ribazole 5'-phosphate → Phosphate + alpha-Ribazole  (cytosol)
   KEGG R04594; MetaNetX MNXR104116

5. Adenosylcobalamin 5'-phosphate synthase (rxn03538_c0), EC 2.7.8.26
   alpha-Ribazole + Adenosylcobinamide-GDP ⇌ H+ + GMP + Calomide  (cytosol)
   KEGG R05223; MetaNetX MNXR95469

6. ATP:cobinamide Cobeta-adenosyltransferase (rxn05029_c0), EC 2.5.1.17
   ATP + Cobinamide ⇌ Triphosphate + Adenosyl cobinamide  (cytosol)

7. Adenosyl cobinamide kinase (rxn03536_c0), EC 2.7.1.156
   ATP + Adenosyl cobinamide → H+ + ADP + Adenosyl cobinamide phosphate  (cytosol)
   KEGG R05221; MetaNetX MNXR95465

8. Adenosyl cobinamide phosphate guanyltransferase (rxn03537_c0), EC 2.7.7.62
   GTP + Adenosyl cobinamide phosphate ⇌ PPi + Adenosylcobinamide-GDP  (cytosol)
   KEGG R05222; MetaNetX MNXR95216

9. Teichoic acid (unsubstituted) export (rxn10194_c0), EC 7.5.2.4
   Peptidoglycan polymer (n-1 subunits) + Prenol-45n teichoic acid ⇌ H+ + Undecaprenylphosphate + glycerol teichoic acid (n=45), linked, unsubstituted  (cytosol)

10. UDP-N-acetyl-D-glucosamine:undecaprenyl-phosphate N-acetyl-D-glucosamine phosphotransferase (rxn08040_c0), EC 2.7.8.33
   UDP-N-acetylglucosamine + Undecaprenylphosphate ⇌ UMP + Undecaprenyl diphospho N-acetyl-glucosamine  (cytosol)

11. TECA4S (rxn10197_c0)
   H2O + 30 UDP-glucose + 30 UDP-N-acetyl-D-galactosamine ⇌ 30 H+ + 30 UMP + 30 UDP + tcam  (cytosol)

12. UDP-N-acetyl-D-mannosamine:N-acetyl-beta-D-glucosaminyldiphosphoundecaprenol beta-1,4-N-acetylmannosaminyltransferase (rxn03852_c0), EC 2.4.1.187
   UDP-N-acetyl-D-mannosamine + Undecaprenyl diphospho N-acetyl-glucosamine ⇌ UDP + N-Acetyl-beta-D-mannosaminyl-1,4-N-acetyl-D- glucosaminyldiphosphoundecaprenol  (cytosol)
   MetaNetX MNXR109685

13. CDP-glycerol:poly(glycerophosphate) glycerophosphotransferase (rxn10192_c0), EC 2.7.8.12
   45 CDPglycerol + N-Acetyl-beta-D-mannosaminyl-1,4-N-acetyl-D- glucosaminyldiphosphoundecaprenol ⇌ 45 H+ + 45 CMP + Prenol-45n teichoic acid  (cytosol)

14. D-alanine-poly(phosphoribitol) ligase (rxn10191_c0), EC 6.1.1.13
   45 ATP + 45 D-Alanine + Prenol-45n teichoic acid → 45 PPi + 90 H+ + 45 AMP + Prenol-45n teichoic acid-alanine substituted  (cytosol)

15. Teichoic acid (D-alanine substituted) export (rxn10196_c0), EC 7.5.2.4
   Peptidoglycan polymer (n-1 subunits) + Prenol-45n teichoic acid-alanine substituted ⇌ H+ + Undecaprenylphosphate + glycerol teichoic acid (n=45), linked, D-ala substituted  (cytosol)

16. Teichoic acid (glucose substituted) export (rxn10195_c0), EC 7.5.2.4
   Peptidoglycan polymer (n-1 subunits) + Prenol-45n teichoic acid-glucose substituted ⇌ H+ + Undecaprenylphosphate + glycerol teichoic acid (n=45), linked, glucose substituted  (cytosol)

17. Poly(glycerol-phosphate) alpha-glucosyltransferase (rxn10193_c0), EC 2.4.1.52
   45 UDP-glucose + Prenol-45n teichoic acid ⇌ 45 UDP + Prenol-45n teichoic acid-glucose substituted  (cytosol)

18. Peptidoglycan subunit synthesis (rxn10199_c0)
   Undecaprenyl-diphospho-N-acetylmuramoyl--N-acetylglucosamine-L-ala-D-glu-meso-2-6-diaminopimeloyl-D-ala-D-ala + Peptidoglycan polymer (n-1 subunits) ⇌ Bactoprenyl diphosphate + Peptidoglycan polymer (n subunits)  (cytosol)

19. LL-2,6-diaminoheptanedioate:2-oxoglutarate aminotransferase (rxn07441_c0), EC 2.6.1.83
   2-Oxoglutarate + LL-2,6-Diaminopimelate ⇌ H2O + H+ + L-Glutamate + tetrahydrodipicolinate  (cytosol)
   KEGG R07613; MetaNetX MNXR97144

20. GLUt2 (rxn05297_c0)
   L-Glutamate [extracellular space] + H+ [extracellular space] ⇌ H+ [cytosol] + L-Glutamate [cytosol]

21. Na+/glutamate symport (rxn05298_c0)
   L-Glutamate [extracellular space] + Na+ [extracellular space] ⇌ L-Glutamate [cytosol] + Na+ [cytosol]

22. D-Glucose-ABC transport (rxn05147_c0), EC 7.5.2.-
   H2O [cytosol] + ATP [cytosol] + D-Glucose [extracellular space] → Phosphate [cytosol] + H+ [cytosol] + D-Glucose [cytosol] + ADP [cytosol]
   Genes: AP009256_1_1642
   MetaNetX MNXR100236

23. D-glucose:NADP+ 1-oxidoreductase (rxn04945_c0), EC 1.1.1.119, 1.1.1.360
   D-Glucose + NADP → H+ + NADPH + Gluconolactone  (cytosol)
   KEGG R07147; MetaNetX MNXR110846

24. gluconolactonase (rxn12197_c0), EC 3.1.1.17
   H2O [cytosol] + Gluconolactone [cytosol] → H+ [extracellular space] + GLCN [cytosol]
   KEGG R01519; MetaNetX MNXR107037

25. D-gluconate transport via proton symport, reversible (rxn05571_c0)
   H+ [extracellular space] + GLCN [extracellular space] ⇌ H+ [cytosol] + GLCN [cytosol]
   Genes: AP009256_1_207
   MetaNetX MNXR100209

26. ATP:D-Gluconate 6-phosphotransferase (rxn01275_c0), EC 2.7.1.12
   ATP + GLCN → H+ + ADP + 6-Phospho-D-gluconate  (cytosol)
   KEGG R01737; MetaNetX MNXR100390

27. D-glucose:NADP+ 1-oxidoreductase (rxn15662_c0), EC 1.1.1.119, 1.1.1.360
   NADP + ALPHA-D-GLUCOSE ⇌ H+ + NADPH + Gluconolactone  (cytosol)

28. ABC-type manganese permease complex (rxn05149_c0), EC 3.6.3.35, 3.A.1.15.-, 7.2.2.c
   H2O [cytosol] + ATP [cytosol] + Mn2+ [extracellular space] → Phosphate [cytosol] + H+ [cytosol] + ADP [cytosol] + Mn2+ [cytosol]
   Genes: AP009256_1_1630

29. manganese transport in via proton antiport (rxn05618_c0), EC 2.A.55.-.-
   2 H+ [cytosol] + Mn2+ [extracellular space] ⇌ Mn2+ [cytosol] + 2 H+ [extracellular space]

30. ATP phosphohydrolase (polar-amino-acid-importing) (rxn05152_c0), EC 3.6.3.21
   H2O [cytosol] + ATP [cytosol] + L-Aspartate [extracellular space] → Phosphate [cytosol] + H+ [cytosol] + ADP [cytosol] + L-Aspartate [cytosol]
   Genes: AP009256_1_487 or AP009256_1_598 or AP009256_1_599
   MetaNetX MNXR96103

31. Aspartate-H+ symport (rxn05217_c0)
   L-Aspartate [extracellular space] + H+ [extracellular space] ⇌ H+ [cytosol] + L-Aspartate [cytosol]

32. ATP phosphohydrolase (polar-amino-acid-importing) (rxn05155_c0), EC 3.6.3.21, 7.4.2.1
   H2O [cytosol] + ATP [cytosol] + L-Glutamine [extracellular space] → Phosphate [cytosol] + H+ [cytosol] + ADP [cytosol] + L-Glutamine [cytosol]
   Genes: AP009256_1_1313 or AP009256_1_487 or AP009256_1_524 or AP009256_1_597 or AP009256_1_598 or AP009256_1_599
   MetaNetX MNXR100258

33. adenosylcobyric acid synthase (glutamine-hydrolysing) (rxn03540_c0), EC 6.3.5.10
   4 H2O + 4 ATP + 4 L-Glutamine + Adenosyl cobyrinate diamide → 4 Phosphate + 4 H+ + 4 ADP + 4 L-Glutamate + Adenosylcobyric acid  (cytosol)

34. Na+ Glutamine symporter (rxn05216_c0)
   L-Glutamine [extracellular space] + Na+ [extracellular space] ⇌ L-Glutamine [cytosol] + Na+ [cytosol]

35. ATP phosphohydrolase (glycerol-3-phosphate-importing) (rxn05158_c0), EC 3.6.3.20, 7.6.2.j
   H2O [cytosol] + ATP [cytosol] + Glycerol-3-phosphate [extracellular space] → Phosphate [cytosol] + H+ [cytosol] + ADP [cytosol] + Glycerol-3-phosphate [cytosol]
   Genes: AP009256_1_1642
   MetaNetX MNXR100320

36. CTP:sn-glycerol-3-phosphate cytidylyltransferase (rxn00621_c0), EC 2.7.7.39
   CTP + Glycerol-3-phosphate ⇌ PPi + CDPglycerol  (cytosol)
   KEGG R00856; MetaNetX MNXR99872

37. stearoyl-lipoteichoic acid synthesis (n=24), linked, unsubstituted (rxn10291_c0), EC 2.7.8.12
   24 CDPglycerol + Diglucosyl-1,2 distearoylglycerol ⇌ 24 H+ + 24 CMP + Stearoyllipoteichoic acid (n=24), linked, unsubstituted  (cytosol)

38. stearoyl-lipoteichoic acid synthesis (n=24), linked, glucose substituted (rxn10300_c0), EC 2.4.1.52
   24 UDP-glucose + Stearoyllipoteichoic acid (n=24), linked, unsubstituted ⇌ 24 UDP + Stearoyllipoteichoic acid (n=24), linked, glucose substituted  (cytosol)

39. stearoyl-lipoteichoic acid synthesis (n=24), linked, N-acetylglucosamine substituted (rxn10309_c0), EC 2.7.8.-
   24 UDP-N-acetylglucosamine + Stearoyllipoteichoic acid (n=24), linked, unsubstituted ⇌ 24 UDP + Stearoyllipoteichoic acid (n=24), linked, N-acetyl-D-glucosamine  (cytosol)

40. stearoyl-lipoteichoic acid synthesis (n=24), unlinked, D-alanine substituted (rxn10318_c0)
   24 ATP + 24 D-Alanine + Stearoyllipoteichoic acid (n=24), linked, unsubstituted → 24 PPi + 48 H+ + 24 AMP + Stearoyllipoteichoic acid (n=24), linked, D-alanine substituted  (cytosol)

41. isoheptadecanoyl-lipoteichoic acid synthesis (n=24), linked, unsubstituted (rxn10292_c0), EC 2.7.8.12
   24 CDPglycerol + Diglucosyl-1,2 diisoheptadecanoylglycerol ⇌ 24 H+ + 24 CMP + Isoheptadecanoyllipoteichoic acid (n=24), linked, unsubstituted  (cytosol)

42. isoheptadecanoyl-lipoteichoic acid synthesis (n=24), linked, glucose substituted (rxn10301_c0), EC 2.4.1.52
   24 UDP-glucose + Isoheptadecanoyllipoteichoic acid (n=24), linked, unsubstituted ⇌ 24 UDP + Isoheptadecanoyllipoteichoic acid (n=24), linked, glucose substituted  (cytosol)

43. isoheptadecanoyl-lipoteichoic acid synthesis (n=24), linked, N-acetylglucosamine substituted (rxn10310_c0), EC 2.7.8.-
   24 UDP-N-acetylglucosamine + Isoheptadecanoyllipoteichoic acid (n=24), linked, unsubstituted ⇌ 24 UDP + Isoheptadecanoyllipoteichoic acid (n=24), linked, N-acetyl-D-glucosamine  (cytosol)

44. isoheptadecanoyl-lipoteichoic acid synthesis (n=24), unlinked, D-alanine substituted (rxn10319_c0)
   24 ATP + 24 D-Alanine + Isoheptadecanoyllipoteichoic acid (n=24), linked, unsubstituted → 24 PPi + 48 H+ + 24 AMP + Isoheptadecanoyllipoteichoic acid (n=24), linked, D-alanine substituted  (cytosol)

45. anteisoheptadecanoyl-lipoteichoic acid synthesis (n=24), linked, unsubstituted (rxn10293_c0), EC 2.7.8.12
   24 CDPglycerol + Diglucosyl-1,2 dianteisoheptadecanoylglycerol ⇌ 24 H+ + 24 CMP + Anteisoheptadecanoyllipoteichoic acid (n=24), linked, unsubstituted  (cytosol)

46. anteisoheptadecanoyl-lipoteichoic acid synthesis (n=24), linked, glucose substituted (rxn10302_c0), EC 2.4.1.52
   24 UDP-glucose + Anteisoheptadecanoyllipoteichoic acid (n=24), linked, unsubstituted ⇌ 24 UDP + Anteisoheptadecanoyllipoteichoic acid (n=24), linked, glucose substituted  (cytosol)

47. anteisoheptadecanoyl-lipoteichoic acid synthesis (n=24), linked, N-acetylglucosamine substituted (rxn10311_c0), EC 2.7.8.-
   24 UDP-N-acetylglucosamine + Anteisoheptadecanoyllipoteichoic acid (n=24), linked, unsubstituted ⇌ 24 UDP + Anteisoheptadecanoyllipoteichoic acid (n=24), linked, N-acetyl-D-glucosamine  (cytosol)

48. anteisoheptadecanoyl-lipoteichoic acid synthesis (n=24), unlinked, D-alanine substituted (rxn10320_c0)
   24 ATP + 24 D-Alanine + Anteisoheptadecanoyllipoteichoic acid (n=24), linked, unsubstituted → 24 PPi + 48 H+ + 24 AMP + Anteisoheptadecanoyllipoteichoic acid (n=24), linked, D-alanine substituted  (cytosol)

49. Phosphatidylglycerol synthase (n-C18:0) (rxn09113_c0), EC 2.7.8.5
   Glycerol-3-phosphate + CDP-1,2-dioctadecanoylglycerol → CMP + Phosphatidylglycerophosphate dioctadecanoyl  (cytosol)

50. phosphatidylglycerol phosphate phosphatase (n-C18:0) (rxn09106_c0), EC 3.1.3.27
   H2O + Phosphatidylglycerophosphate dioctadecanoyl → Phosphate + H+ + Phosphatidylglycerol dioctadecanoyl  (cytosol)

51. stearoyl-cardiolipin synthase (rxn10336_c0)
   2 Phosphatidylglycerol dioctadecanoyl ⇌ Glycerol + Stearoylcardiolipin (B. subtilis)  (cytosol)

52. isoheptadecanoyl-cardiolipin synthase (rxn10337_c0)
   2 Diisoheptadecanoylphosphatidylglycerol ⇌ Glycerol + Isoheptadecanoylcardiolipin (B. subtilis)  (cytosol)

53. anteisoheptadecanoyl-cardiolipin synthase (rxn10338_c0)
   2 Dianteisoheptadecanoylphosphatidylglycerol ⇌ Glycerol + Anteisoheptadecanoylcardiolipin (B. subtilis)  (cytosol)

54. isoheptadecanoyl-glycerol-3-phosphate O-acyltransferase (rxn10205_c0), EC 2.3.1.15
   Glycerol-3-phosphate + fa11coa → CoA + 1-isoheptadecanoyl-sn-glycerol 3-phosphate  (cytosol)

55. isoheptadecanoyl-1-acylglycerol-3-phosphate O-acyltransferase (rxn10214_c0), EC 2.3.1.51
   fa11coa + 1-isoheptadecanoyl-sn-glycerol 3-phosphate → H+ + CoA + 1,2-diisoheptadecanoyl-sn-glycerol 3-phosphate  (cytosol)

56. isoheptadecanoyl-phosphatidate cytidylyltransferase (rxn10220_c0), EC 2.7.7.41
   CTP + 1,2-diisoheptadecanoyl-sn-glycerol 3-phosphate ⇌ PPi + H+ + CDP-1,2-diisoheptadecanoylglycerol  (cytosol)

57. isoheptadecanoyl-CDPdiacylglycerol-serine O-phosphatidyltransferase (rxn10226_c0), EC 2.7.8.8
   L-Serine + CDP-1,2-diisoheptadecanoylglycerol → 2 H+ + CMP + Diisoheptadecanoylphosphatidylserine  (cytosol)

58. isoheptadecanoyl-phosphatidylserine decarboxylase (rxn10232_c0), EC 4.1.1.65
   2 H+ + Diisoheptadecanoylphosphatidylserine ⇌ CO2 + Diisoheptadecanoylphosphatidylethanolamine  (cytosol)

59. isoheptadecanoyl-CDPdiacylglycerol:sn-glycerol-3-phosphate 3-phosphatidyltransferase (rxn10259_c0), EC 2.7.8.5
   Glycerol-3-phosphate + CDP-1,2-diisoheptadecanoylglycerol ⇌ CMP + Diisoheptadecanoylphosphatidylglycerophosphate  (cytosol)

60. isoheptadecanoyl-Phosphatidylglycerophosphate phosphohydrolase (rxn10265_c0), EC 3.1.3.27
   H2O + Diisoheptadecanoylphosphatidylglycerophosphate → Phosphate + H+ + Diisoheptadecanoylphosphatidylglycerol  (cytosol)

61. isoheptadecanoyl-phosphatidic acid phosphatase (rxn10238_c0), EC 3.1.3.4
   H2O + 1,2-diisoheptadecanoyl-sn-glycerol 3-phosphate → Phosphate + H+ + 1,2-Diisoheptadecanoyl-sn-glycerol  (cytosol)

62. isoheptadecanoyl-UDP-glucosyltransferase (monoglucosyl) (rxn10283_c0)
   UDP-glucose + 1,2-Diisoheptadecanoyl-sn-glycerol ⇌ UDP + Monoglucosyl-1,2 diisoheptadecanoylglycerol  (cytosol)

63. isoheptadecanoyl-UDP-glucosyltransferase (diglucosyl) (rxn10274_c0)
   UDP-glucose + Monoglucosyl-1,2 diisoheptadecanoylglycerol ⇌ UDP + Diglucosyl-1,2 diisoheptadecanoylglycerol  (cytosol)

64. anteisoheptadecanoyl-glycerol-3-phosphate O-acyltransferase (rxn10206_c0), EC 2.3.1.15
   Glycerol-3-phosphate + fa12coa → CoA + 1-anteisoheptadecanoyl-sn-glycerol 3-phosphate  (cytosol)

65. anteisoheptadecanoyl-1-acylglycerol-3-phosphate O-acyltransferase (rxn10215_c0), EC 2.3.1.51
   fa12coa + 1-anteisoheptadecanoyl-sn-glycerol 3-phosphate → H+ + CoA + 1,2-dianteisoheptadecanoyl-sn-glycerol 3-phosphate  (cytosol)

66. anteisoheptadecanoyl-phosphatidate cytidylyltransferase (rxn10221_c0), EC 2.7.7.41
   CTP + 1,2-dianteisoheptadecanoyl-sn-glycerol 3-phosphate ⇌ PPi + H+ + CDP-1,2-dianteisoheptadecanoylglycerol  (cytosol)

67. anteisoheptadecanoyl-CDPdiacylglycerol-serine O-phosphatidyltransferase (rxn10227_c0), EC 2.7.8.8
   L-Serine + CDP-1,2-dianteisoheptadecanoylglycerol → 2 H+ + CMP + Dianteisoheptadecanoylphosphatidylserine  (cytosol)

68. anteisoheptadecanoyl-phosphatidylserine decarboxylase (rxn10233_c0), EC 4.1.1.65
   2 H+ + Dianteisoheptadecanoylphosphatidylserine ⇌ CO2 + Dianteisoheptadecanoylphosphatidylethanolamine  (cytosol)

69. anteisoheptadecanoyl-CDPdiacylglycerol:sn-glycerol-3-phosphate 3-phosphatidyltransferase (rxn10260_c0), EC 2.7.8.5
   Glycerol-3-phosphate + CDP-1,2-dianteisoheptadecanoylglycerol ⇌ CMP + Dianteisoheptadecanoylphosphatidylglycerophosphate  (cytosol)

70. anteisoheptadecanoyl-Phosphatidylglycerophosphate phosphohydrolase (rxn10266_c0), EC 3.1.3.27
   H2O + Dianteisoheptadecanoylphosphatidylglycerophosphate → Phosphate + H+ + Dianteisoheptadecanoylphosphatidylglycerol  (cytosol)

71. anteisoheptadecanoyl-phosphatidic acid phosphatase (rxn10239_c0), EC 3.1.3.4
   H2O + 1,2-dianteisoheptadecanoyl-sn-glycerol 3-phosphate → Phosphate + H+ + 1,2-Dianteisoheptadecanoyl-sn-glycerol  (cytosol)

72. anteisoheptadecanoyl-UDP-glucosyltransferase (monoglucosyl) (rxn10284_c0)
   UDP-glucose + 1,2-Dianteisoheptadecanoyl-sn-glycerol ⇌ UDP + Monoglucosyl-1,2 dianteisoheptadecanoylglycerol  (cytosol)

73. anteisoheptadecanoyl-UDP-glucosyltransferase (diglucosyl) (rxn10275_c0)
   UDP-glucose + Monoglucosyl-1,2 dianteisoheptadecanoylglycerol ⇌ UDP + Diglucosyl-1,2 dianteisoheptadecanoylglycerol  (cytosol)

74. D-galactose transport via ABC system (rxn05162_c0)
   H2O [cytosol] + ATP [cytosol] + Galactose [extracellular space] → Phosphate [cytosol] + H+ [cytosol] + ADP [cytosol] + Galactose [cytosol]
   Genes: AP009256_1_1642
   MetaNetX MNXR100023

75. D-galactose transport in via proton symport (rxn05566_c0)
   Galactose [extracellular space] + H+ [extracellular space] ⇌ H+ [cytosol] + Galactose [cytosol]
   Genes: AP009256_1_1233 or AP009256_1_1583 or AP009256_1_1657
   MetaNetX MNXR100026

76. nonpolar-amino-acid-transporting ATPase (rxn05165_c0), EC 3.6.3.22
   H2O [cytosol] + ATP [cytosol] + L-Proline [extracellular space] → Phosphate [cytosol] + H+ [cytosol] + ADP [cytosol] + L-Proline [cytosol]
   Genes: AP009256_1_459 or AP009256_1_75
   MetaNetX MNXR103210

77. Na+/Proline-L symporter (rxn05221_c0)
   L-Proline [extracellular space] + Na+ [extracellular space] ⇌ L-Proline [cytosol] + Na+ [cytosol]
   Genes: AP009256_1_1474 or AP009256_1_28 or AP009256_1_84 or AP009256_1_88 or AP009256_1_92
   MetaNetX MNXR103197

78. L-proline transport in via proton symport (rxn05638_c0)
   L-Proline [extracellular space] + H+ [extracellular space] ⇌ H+ [cytosol] + L-Proline [cytosol]
   Genes: AP009256_1_1474 or AP009256_1_28 or AP009256_1_84 or AP009256_1_88 or AP009256_1_92
   MetaNetX MNXR103211

79. transport of l-proline [extraorganism-cytosol](secondary symport) (rxn12451_c0)
   H+ [extracellular space] + L-Proline [periplasm] ⇌ H+ [cytosol] + L-Proline [cytosol]
   Genes: AP009256_1_1474 or AP009256_1_28 or AP009256_1_84 or AP009256_1_88 or AP009256_1_92

80. D-xylose transport via ABC system (rxn05167_c0)
   H2O [cytosol] + ATP [cytosol] + Xylose [extracellular space] → Phosphate [cytosol] + H+ [cytosol] + ADP [cytosol] + Xylose [cytosol]
   Genes: AP009256_1_1642

81. D-xylose transport in via proton symport (rxn05671_c0)
   Xylose [extracellular space] + H+ [extracellular space] ⇌ H+ [cytosol] + Xylose [cytosol]

82. nonpolar-amino-acid-transporting ATPase (rxn05168_c0), EC 3.6.3.22
   H2O [cytosol] + ATP [cytosol] + L-Valine [extracellular space] → Phosphate [cytosol] + H+ [cytosol] + ADP [cytosol] + L-Valine [cytosol]
   Genes: AP009256_1_1313 or AP009256_1_456 or AP009256_1_458 or AP009256_1_487 or AP009256_1_524 or AP009256_1_598 or AP009256_1_599
   MetaNetX MNXR105187

83. L-valine transport in via sodium symport (rxn05242_c0)
   L-Valine [extracellular space] + Na+ [extracellular space] ⇌ L-Valine [cytosol] + Na+ [cytosol]
   Genes: AP009256_1_1474 or AP009256_1_306 or AP009256_1_512
   MetaNetX MNXR105189

84. L-valine transport in via proton symport (rxn05669_c0)
   L-Valine [extracellular space] + H+ [extracellular space] ⇌ H+ [cytosol] + L-Valine [cytosol]
   Genes: AP009256_1_1474 or AP009256_1_306 or AP009256_1_512

85. spermidine transport via ABC system (rxn05175_c0), EC 3.6.3.31
   H2O [cytosol] + ATP [cytosol] + Spermidine [extracellular space] → Phosphate [cytosol] + H+ [cytosol] + ADP [cytosol] + Spermidine [cytosol]
   Genes: AP009256_1_1642 or AP009256_1_199
   MetaNetX MNXR104494

86. thiamine transport via ABC system (rxn05177_c0), EC 7.6.2.p
   H2O [cytosol] + ATP [cytosol] + Thiamin [extracellular space] → Phosphate [cytosol] + H+ [cytosol] + ADP [cytosol] + Thiamin [cytosol]
   MetaNetX MNXR104827

87. ATP:thiamine diphosphotransferase (rxn00440_c0), EC 2.7.6.2
   ATP + Thiamin → H+ + TPP + AMP  (cytosol)
   KEGG R00619; MetaNetX MNXR104886

88. ATP phosphohydrolase (ferric-ion-transporting) (rxn05195_c0), EC 3.6.3.30, 7.2.2.e
   H2O [cytosol] + ATP [cytosol] + fe3 [extracellular space] → Phosphate [cytosol] + H+ [cytosol] + ADP [cytosol] + fe3 [cytosol]
   Genes: AP009256_1_1353 or AP009256_1_613
   MetaNetX MNXR99525

89. Uracil permease (rxn05197_c0), EC 2.A.40.-.-
   H+ [extracellular space] + Uracil [extracellular space] ⇌ H+ [cytosol] + Uracil [cytosol]
   Genes: AP009256_1_641
   MetaNetX MNXR105148

90. transport of uracil [extraorganism-cytosol](secondary symport) (rxn12368_c0)
   H+ [extracellular space] + Uracil [periplasm] ⇌ H+ [cytosol] + Uracil [cytosol]
   Genes: AP009256_1_641

91. deoxyuridine:orthophosphate 2-deoxy-D-ribosyltransferase (rxn01799_c0), EC 2.4.2.1
   Phosphate + Deoxyuridine ⇌ Uracil + deoxyribose-1-phosphate  (cytosol)
   KEGG R02484; MetaNetX MNXR97818

92. Deoxyadenosine:orthophosphate ribosyltransferase (rxn01859_c0), EC 2.4.2.1
   Phosphate + Deoxyadenosine ⇌ Adenine + deoxyribose-1-phosphate  (cytosol)
   KEGG R02557; MetaNetX MNXR103344

93. S-Adenosyl-L-homocysteine homocysteinylribohydrolase (rxn00143_c0), EC 3.2.2.9
   H2O + S-Adenosyl-homocysteine ⇌ Adenine + S-Ribosylhomocysteine  (cytosol)
   KEGG R00194; MetaNetX MNXR95625

94. Deoxyinosine:orthophosphate ribosyltransferase (rxn01985_c0), EC 2.4.2.1
   Phosphate + Deoxyinosine ⇌ HYXN + deoxyribose-1-phosphate  (cytosol)
   KEGG R02748; MetaNetX MNXR103348

95. IMP:diphosphate phospho-D-ribosyltransferase (rxn00836_c0), EC 2.4.2.8
   PRPP + HYXN → PPi + H+ + IMP  (cytosol)
   KEGG R01132; MetaNetX MNXR100752

96. Xanthine ion-coupled transport (rxn05202_c0), EC 2.A.40.-.-
   H+ [extracellular space] + XAN [extracellular space] ⇌ H+ [cytosol] + XAN [cytosol]
   MetaNetX MNXR105227

97. transport of xanthine [extraorganism-cytosol](secondary symport) (rxn12440_c0)
   H+ [extracellular space] + XAN [periplasm] ⇌ H+ [cytosol] + XAN [cytosol]

98. Guanosine ion-coupled transport (rxn05204_c0)
   H+ [extracellular space] + Guanosine [extracellular space] ⇌ H+ [cytosol] + Guanosine [cytosol]
   Genes: AP009256_1_292

99. transport of guanosine [extraorganism-cytosol](secondary symport) (rxn12427_c0)
   H+ [extracellular space] + Guanosine [periplasm] ⇌ H+ [cytosol] + Guanosine [cytosol]
   Genes: AP009256_1_292

100. guanosine:phosphate alpha-D-ribosyltransferase (rxn01548_c0), EC 2.4.2.1
   Phosphate + Guanosine ⇌ Ribose 1-phosphate + Guanine  (cytosol)
   KEGG R02147; MetaNetX MNXR103345

101. purine-nucleoside:phosphate ribosyltransferase (rxn01684_c0), EC 2.4.2.1
   Phosphate + Nebularine ⇌ Ribose 1-phosphate + Purine  (cytosol)
   KEGG R08368; MetaNetX MNXR103350

102. Alanine-Sodium symporter (rxn05215_c0)
   L-Alanine [extracellular space] + Na+ [extracellular space] ⇌ L-Alanine [cytosol] + Na+ [cytosol]
   Genes: AP009256_1_88 or AP009256_1_92
   MetaNetX MNXR95692

103. L-alanine transport in via proton symport (rxn05496_c0)
   H+ [extracellular space] + L-Alanine [extracellular space] ⇌ H+ [cytosol] + L-Alanine [cytosol]
   Genes: AP009256_1_88 or AP009256_1_92
   MetaNetX MNXR95704

104. putrescine:pyruvate aminotransferase (rxn14077_c0), EC 2.6.1.113
   Pyruvate + Putrescine ⇌ L-Alanine + 4-Aminobutanal  (cytosol)
   KEGG R08714; MetaNetX MNXR112228